Reactions with no subsystem in Rhodococcus jostii RHA1 (part 1 of 2)
Subsystem of KBase model GCF_000014565.1, a genome-scale metabolic model of Rhodococcus jostii RHA1. It holds 212 reactions and 339 genes.

- ATP + CoA + fa6 → PPi + AMP + fa6coa in the cytosol. FACOAL160(ISO) (EC 6.2.1.3), encoded by RHA1_RS13185 and RHA1_RS13165 and RHA1_RS22815 and RHA1_RS43580 and RHA1_RS11150 and RHA1_RS22895 and RHA1_RS14635 and RHA1_RS36285 and RHA1_RS02060 and RHA1_RS15750 and RHA1_RS12855 and RHA1_RS29160 and RHA1_RS28415 and RHA1_RS09240 and RHA1_RS34735 and RHA1_RS05410 and RHA1_RS29490 and RHA1_RS07325 and RHA1_RS07265 and RHA1_RS11190 and RHA1_RS12315 and RHA1_RS22410 and RHA1_RS25105 and RHA1_RS01820 and RHA1_RS21890 and RHA1_RS35840 and RHA1_RS34175 and RHA1_RS18330 and RHA1_RS34515 and RHA1_RS02005 and RHA1_RS37670 and RHA1_RS42570 and RHA1_RS42935 and RHA1_RS29760 and RHA1_RS26865 and RHA1_RS07450 and RHA1_RS32715 and RHA1_RS28425 and RHA1_RS41325 and RHA1_RS13535 and RHA1_RS43675 and RHA1_RS18170 and RHA1_RS25985 and RHA1_RS37580 and RHA1_RS25700 and RHA1_RS34345.
- fa6coa + 1-isohexadecanoyl-sn-glycerol 3-phosphate → CoA + H+ + 1,2-diisohexadecanoyl-sn-glycerol 3-phosphate in the cytosol. isohexadecanoyl-1-acylglycerol-3-phosphate O-acyltransferase (EC 2.3.1.51), encoded by RHA1_RS27555 and RHA1_RS31620 and RHA1_RS19675 and RHA1_RS05380 and RHA1_RS20340 and RHA1_RS19670.
- CTP + 1,2-diisohexadecanoyl-sn-glycerol 3-phosphate ⇌ PPi + H+ + CDP-1,2-diisohexadecanoylglycerol in the cytosol. isohexadecanoyl-phosphatidate cytidylyltransferase (EC 2.7.7.41), encoded by RHA1_RS32165.
- L-Serine + CDP-1,2-diisohexadecanoylglycerol → CMP + 2 H+ + Diisohexadecanoylphosphatidylserine in the cytosol. isohexadecanoyl-CDPdiacylglycerol-serine O-phosphatidyltransferase (EC 2.7.8.8), encoded by RHA1_RS10540.
- 2 H+ + Diisohexadecanoylphosphatidylserine ⇌ CO2 + Diisohexadecanoylphosphatidylethanolamine in the cytosol. isohexadecanoyl-phosphatidylserine decarboxylase (EC 4.1.1.65), encoded by RHA1_RS10535.
- Glycerol-3-phosphate + CDP-1,2-diisohexadecanoylglycerol ⇌ CMP + Diisohexadecanoylphosphatidylglycerophosphate in the cytosol. isohexadecanoyl-CDPdiacylglycerol:sn-glycerol-3-phosphate 3-phosphatidyltransferase (EC 2.7.8.5), encoded by RHA1_RS04360 and RHA1_RS33640 and RHA1_RS33005.
- Glycerol-3-phosphate + fa6coa → CoA + 1-isohexadecanoyl-sn-glycerol 3-phosphate in the cytosol. isohexadecanoyl-glycerol-3-phosphate O-acyltransferase (EC 2.3.1.15), encoded by RHA1_RS27560.
- CoA + 2 H+ + 14-methyl-pentadecanoyl-ACP ⇌ fa6coa + ACP in the cytosol. 14-methyl-pentadecanoyl-ACP:[acyl-carrier-protein] transferase (EC 2.3.1.0), encoded by RHA1_RS20570 and RHA1_RS05805.
- CoA + Myristoyl-ACP ⇌ Myristoyl-CoA + ACP in the cytosol. [Acyl-carrier-protein] acetyltransferase, encoded by RHA1_RS20570 and RHA1_RS05805.
- Glycerol-3-phosphate + Myristoyl-CoA → CoA + 1-tetradecanoyl-sn-glycerol 3-phosphate in the cytosol. myristoyl-glycerol-3-phosphate O-acyltransferase (EC 2.3.1.15), encoded by RHA1_RS27560.
- H+ + Myristoyl-CoA + 1-tetradecanoyl-sn-glycerol 3-phosphate → CoA + 1,2-ditetradecanoyl-sn-glycerol 3-phosphate in the cytosol. myristoyl-1-acylglycerol-3-phosphate O-acyltransferase (EC 2.3.1.51), encoded by RHA1_RS27555 and RHA1_RS31620 and RHA1_RS19675 and RHA1_RS20340 and RHA1_RS05380 and RHA1_RS19670.
- CoA + H+ + Octodecanoyl-ACP ⇌ strcoa + ACP in the cytosol. stearyl-ACP:[acyl-carrier-protein] transferase (EC 2.3.1.3), encoded by RHA1_RS20570 and RHA1_RS05805.
- H+ + strcoa + 1-octadecanoyl-sn-glycerol 3-phosphate → CoA + 1,2-dioctadecanoyl-sn-glycerol 3-phosphate in the cytosol. stearoyl-1-acylglycerol-3-phosphate O-acyltransferase (EC 2.3.1.51), encoded by RHA1_RS27555 and RHA1_RS31620 and RHA1_RS19675 and RHA1_RS05380 and RHA1_RS20340 and RHA1_RS19670.
- CoA + 2 H+ + 13-methyl-tetra-decanoyl-ACP ⇌ fa3coa + ACP in the cytosol. 13-methyl-tetra-decanoyl-ACP:[acyl-carrier-protein] transferase (EC 2.3.1.0), encoded by RHA1_RS20570 and RHA1_RS05805.
- Glycerol-3-phosphate + fa3coa → CoA + 1-isopentadecanoyl-sn-glycerol 3-phosphate in the cytosol. isopentadecanoyl-glycerol-3-phosphate O-acyltransferase (EC 2.3.1.15), encoded by RHA1_RS27560.
- fa3coa + 1-isopentadecanoyl-sn-glycerol 3-phosphate → CoA + H+ + 1,2-diisopentadecanoyl-sn-glycerol 3-phosphate in the cytosol. isopentadecanoyl-1-acylglycerol-3-phosphate O-acyltransferase (EC 2.3.1.51), encoded by RHA1_RS27555 and RHA1_RS31620 and RHA1_RS19675 and RHA1_RS05380 and RHA1_RS20340 and RHA1_RS19670.
- CTP + 1,2-diisopentadecanoyl-sn-glycerol 3-phosphate ⇌ PPi + H+ + CDP-1,2-diisopentadecanoylglycerol in the cytosol. isopentadecanoyl-phosphatidate cytidylyltransferase (EC 2.7.7.41), encoded by RHA1_RS32165.
- Glycerol-3-phosphate + CDP-1,2-diisopentadecanoylglycerol ⇌ CMP + Diisopentadecanoylphosphatidylglycerophosphate in the cytosol. isopentadecanoyl-CDPdiacylglycerol:sn-glycerol-3-phosphate 3-phosphatidyltransferase (EC 2.7.8.5), encoded by RHA1_RS04360 and RHA1_RS33640 and RHA1_RS33005.
- L-Serine + CDP-1,2-diisopentadecanoylglycerol → CMP + 2 H+ + Diisopentadecanoylphosphatidylserine in the cytosol. isopentadecanoyl-CDPdiacylglycerol-serine O-phosphatidyltransferase (EC 2.7.8.8), encoded by RHA1_RS10540.
- 2 H+ + Diisopentadecanoylphosphatidylserine ⇌ CO2 + Diisopentadecanoylphosphatidylethanolamine in the cytosol. isopentadecanoyl-phosphatidylserine decarboxylase (EC 4.1.1.65), encoded by RHA1_RS10535.
- 2-Methylbutyryl-CoA + ACP ⇌ CoA + H+ + 2-methylbutyryl-ACP in the cytosol. 2-methylbutanoyl-CoA:[acyl-carrier-protein] transferase (EC 2.3.1.0), encoded by RHA1_RS20570 and RHA1_RS05805.
- Malonyl-acyl-carrierprotein- + 2-methylbutyryl-ACP → CO2 + ACP + 4-methyl-3-oxo-hexanoyl-ACP in the cytosol. 4-methyl-3-oxo-hexanoyl-ACP:malonyl-[acyl-carrier-protein] C-acyltransferase (decarboxylating) (EC 2.3.1.0), encoded by RHA1_RS06090 and RHA1_RS00305 and RHA1_RS05815.
- Isobutyryl-CoA + ACP ⇌ CoA + H+ + isobutyryl-ACP in the cytosol. 2-methylpropionyl-CoA:[acyl-carrier-protein] transferase (EC 2.3.1.0), encoded by RHA1_RS20570 and RHA1_RS05805.
- Malonyl-acyl-carrierprotein- + isobutyryl-ACP → CO2 + ACP + 4-methyl-3-oxo-pentanoyl-ACP in the cytosol. 2-methylpropionyl-ACP:malonyl-[acyl-carrier-protein] C-acyltransferase (decarboxylating) (EC 2.3.1.0), encoded by RHA1_RS00305 and RHA1_RS05815 and RHA1_RS06090.
- CoA + 2 H+ + 14-methyl-hexa-decanoyl-ACP ⇌ fa12coa + ACP in the cytosol. 14-methyl-hexa-decanoyl-ACP:[acyl-carrier-protein] transferase (EC 2.3.1.0), encoded by RHA1_RS20570 and RHA1_RS05805.
- fa12coa + 1-anteisoheptadecanoyl-sn-glycerol 3-phosphate → CoA + H+ + 1,2-dianteisoheptadecanoyl-sn-glycerol 3-phosphate in the cytosol. anteisoheptadecanoyl-1-acylglycerol-3-phosphate O-acyltransferase (EC 2.3.1.51), encoded by RHA1_RS27555 and RHA1_RS31620 and RHA1_RS19675 and RHA1_RS05380 and RHA1_RS20340 and RHA1_RS19670.
- CTP + 1,2-dianteisoheptadecanoyl-sn-glycerol 3-phosphate ⇌ PPi + H+ + CDP-1,2-dianteisoheptadecanoylglycerol in the cytosol. anteisoheptadecanoyl-phosphatidate cytidylyltransferase (EC 2.7.7.41), encoded by RHA1_RS32165.
- L-Serine + CDP-1,2-dianteisoheptadecanoylglycerol → CMP + 2 H+ + Dianteisoheptadecanoylphosphatidylserine in the cytosol. anteisoheptadecanoyl-CDPdiacylglycerol-serine O-phosphatidyltransferase (EC 2.7.8.8), encoded by RHA1_RS10540.
- 2 H+ + Dianteisoheptadecanoylphosphatidylserine ⇌ CO2 + Dianteisoheptadecanoylphosphatidylethanolamine in the cytosol. anteisoheptadecanoyl-phosphatidylserine decarboxylase (EC 4.1.1.65), encoded by RHA1_RS10535.
- 35.5403 H2O + 40.1102 ATP + 0.00309647 NAD + 0.00309647 NADP + 0.00309647 CoA + 0.00309647 FAD + 0.00309647 Pyridoxal phosphate + 0.00309647 S-Adenosyl-L-methionine + 0.219088 L-Glutamate + 0.00309647 Heme + 0.00309647 Mn2+ + 0.50987 Glycine + 0.00309647 Zn2+ + 0.427934 L-Alanine + 0.135407 GTP + 0.285438 L-Lysine + 0.200831 L-Aspartate + 0.00309647 GSH + 0.00309647 Sulfate + 0.246697 L-Arginine + 0.0841036 CTP + 0.219088 L-Glutamine + 0.179456 L-Serine + 0.00309647 TPP + 0.00309647 Cu2+ + 0.127801 L-Methionine + 0.0908319 UTP + 0.00309647 Ca2+ + 0.0472019 L-Tryptophan + 0.154519 L-Phenylalanine + 0.120677 L-Tyrosine + 0.0761465 L-Cysteine + 0.00309647 Tetrahydrofolate + 0.00309647 Cl- + 0.375389 L-Leucine + 0.0105718 dATP + 0.00309647 Putrescine + 0.0792636 L-Histidine + 0.184355 L-Proline + 0.200831 L-Asparagine + 0.00309647 Co2+ + 0.352233 L-Valine + 0.211073 L-Threonine + 0.00309647 Calomide + 0.00309647 10-Formyltetrahydrofolate + 0.00309647 K+ + 0.00309647 Riboflavin + 0.0214639 dGTP + 0.00309647 Mg + 0.00309647 Spermidine + 0.241799 L-Isoleucine + 0.00309647 5-Methyltetrahydrofolate + 0.0214639 dCTP + 0.0105718 TTP + 0.00309647 Siroheme + 0.0250106 Bactoprenyl diphosphate + 0.00309647 Fe2+ + 0.00309647 fe3 + 0.00309647 ACP + 0.00309647 2-Demethylmenaquinone 8 + 0.0250106 core oligosaccharide lipid A + 0.00309647 Menaquinone 8 + 0.010648 phosphatidylethanolamine dioctadecanoyl + 0.010648 Phosphatidylglycerol dioctadecanoyl + 0.00309647 Ubiquinone-8 + 0.0250106 Peptidoglycan polymer (n subunits) + 0.010648 Diisoheptadecanoylphosphatidylethanolamine + 0.010648 Dianteisoheptadecanoylphosphatidylethanolamine + 0.010648 Diisoheptadecanoylphosphatidylglycerol + 0.010648 Dianteisoheptadecanoylphosphatidylglycerol + 0.010648 Stearoylcardiolipin (B. subtilis) + 0.010648 Isoheptadecanoylcardiolipin (B. subtilis) + 0.010648 Anteisoheptadecanoylcardiolipin (B. subtilis) + Protein biosynthesis + DNA replication + RNA transcription → 40 ADP + 39.9969 Phosphate + 0.48459 PPi + 40 H+ + 0.00309647 Dimethylbenzimidazole + 0.00309647 Cobinamide + Biomass + 0.00309647 apo-ACP + 0.0250106 Peptidoglycan polymer (n-1 subunits) in the cytosol. GramNegativeBiomass auto biomass, no gene assigned.
- Undecaprenyl-diphospho-N-acetylmuramoyl--N-acetylglucosamine-L-ala-D-glu-meso-2-6-diaminopimeloyl-D-ala-D-ala + Peptidoglycan polymer (n-1 subunits) ⇌ Bactoprenyl diphosphate + Peptidoglycan polymer (n subunits) in the cytosol. Peptidoglycan subunit synthesis, encoded by RHA1_RS16700 and RHA1_RS33920 and RHA1_RS16740 and RHA1_RS20990.
- Glycerol-3-phosphate + CDP-1,2-dianteisoheptadecanoylglycerol ⇌ CMP + Dianteisoheptadecanoylphosphatidylglycerophosphate in the cytosol. anteisoheptadecanoyl-CDPdiacylglycerol:sn-glycerol-3-phosphate 3-phosphatidyltransferase (EC 2.7.8.5), encoded by RHA1_RS04360 and RHA1_RS33640 and RHA1_RS33005.
- H2O + Dianteisoheptadecanoylphosphatidylglycerophosphate → Phosphate + H+ + Dianteisoheptadecanoylphosphatidylglycerol in the cytosol. anteisoheptadecanoyl-Phosphatidylglycerophosphate phosphohydrolase (EC 3.1.3.27), no gene assigned.
- 2 Dianteisoheptadecanoylphosphatidylglycerol → Glycerol + Anteisoheptadecanoylcardiolipin (B. subtilis) in the cytosol. anteisoheptadecanoyl-cardiolipin synthase, no gene assigned.
- Glycerol-3-phosphate + fa12coa → CoA + 1-anteisoheptadecanoyl-sn-glycerol 3-phosphate in the cytosol. anteisoheptadecanoyl-glycerol-3-phosphate O-acyltransferase (EC 2.3.1.15), encoded by RHA1_RS27560.
- CoA + 2 H+ + 12-methyl-tetra-decanoyl-ACP ⇌ fa4coa + ACP in the cytosol. 12-methyl-tetra-decanoyl-ACP:[acyl-carrier-protein] transferase (EC 2.3.1.0), encoded by RHA1_RS20570 and RHA1_RS05805.
- Glycerol-3-phosphate + fa4coa → CoA + 1-anteisopentadecanoyl-sn-glycerol 3-phosphate in the cytosol. anteisopentadecanoyl-glycerol-3-phosphate O-acyltransferase (EC 2.3.1.15), encoded by RHA1_RS27560.
- fa4coa + 1-anteisopentadecanoyl-sn-glycerol 3-phosphate → CoA + H+ + 1,2-dianteisopentadecanoyl-sn-glycerol 3-phosphate in the cytosol. anteisopentadecanoyl-1-acylglycerol-3-phosphate O-acyltransferase (EC 2.3.1.51), encoded by RHA1_RS27555 and RHA1_RS31620 and RHA1_RS19675 and RHA1_RS05380 and RHA1_RS20340 and RHA1_RS19670.
- CTP + 1,2-dianteisopentadecanoyl-sn-glycerol 3-phosphate ⇌ PPi + H+ + CDP-1,2-dianteisopentadecanoylglycerol in the cytosol. anteisopentadecanoyl-phosphatidate cytidylyltransferase (EC 2.7.7.41), encoded by RHA1_RS32165.
- L-Serine + CDP-1,2-dianteisopentadecanoylglycerol → CMP + 2 H+ + Dianteisopentadecanoylphosphatidylserine in the cytosol. anteisopentadecanoyl-CDPdiacylglycerol-serine O-phosphatidyltransferase (EC 2.7.8.8), encoded by RHA1_RS10540.
- 2 H+ + Dianteisopentadecanoylphosphatidylserine ⇌ CO2 + Dianteisopentadecanoylphosphatidylethanolamine in the cytosol. anteisopentadecanoyl-phosphatidylserine decarboxylase (EC 4.1.1.65), encoded by RHA1_RS10535.
- Glycerol-3-phosphate + CDP-1,2-dianteisopentadecanoylglycerol ⇌ CMP + Dianteisopentadecanoylphosphatidylglycerophosphate in the cytosol. anteisopentadecanoyl-CDPdiacylglycerol:sn-glycerol-3-phosphate 3-phosphatidyltransferase (EC 2.7.8.5), encoded by RHA1_RS04360 and RHA1_RS33640 and RHA1_RS33005.
- CoA + 2 H+ + 12-methyl-tridecanoyl-ACP ⇌ fa1coa + ACP in the cytosol. 12-methyl-tridecanoyl-ACP:[acyl-carrier-protein] transferase (EC 2.3.1.0), encoded by RHA1_RS20570 and RHA1_RS05805.
- fa1coa + 1-isotetradecanoyl-sn-glycerol 3-phosphate → CoA + H+ + 1,2-diisotetradecanoyl-sn-glycerol 3-phosphate in the cytosol. isotetradecanoyl-1-acylglycerol-3-phosphate O-acyltransferase (EC 2.3.1.51), encoded by RHA1_RS27555 and RHA1_RS31620 and RHA1_RS19675 and RHA1_RS05380 and RHA1_RS20340 and RHA1_RS19670.
- CTP + 1,2-diisotetradecanoyl-sn-glycerol 3-phosphate ⇌ PPi + H+ + CDP-1,2-diisotetradecanoylglycerol in the cytosol. isotetradecanoyl-phosphatidate cytidylyltransferase (EC 2.7.7.41), encoded by RHA1_RS32165.
- L-Serine + CDP-1,2-diisotetradecanoylglycerol → CMP + 2 H+ + Diisotetradecanoylphosphatidylserine in the cytosol. isotetradecanoyl-CDPdiacylglycerol-serine O-phosphatidyltransferase (EC 2.7.8.8), encoded by RHA1_RS10540.
- 2 H+ + Diisotetradecanoylphosphatidylserine ⇌ CO2 + Diisotetradecanoylphosphatidylethanolamine in the cytosol. isotetradecanoyl-phosphatidylserine decarboxylase (EC 4.1.1.65), encoded by RHA1_RS10535.
- Glycerol-3-phosphate + CDP-1,2-diisotetradecanoylglycerol ⇌ CMP + Diisotetradecanoylphosphatidylglycerophosphate in the cytosol. isotetradecanoyl-CDPdiacylglycerol:sn-glycerol-3-phosphate 3-phosphatidyltransferase (EC 2.7.8.5), encoded by RHA1_RS04360 and RHA1_RS33640 and RHA1_RS33005.
- Glycerol-3-phosphate + fa1coa → CoA + 1-isotetradecanoyl-sn-glycerol 3-phosphate in the cytosol. isotetradecanoyl-glycerol-3-phosphate O-acyltransferase (EC 2.3.1.15), encoded by RHA1_RS27560.
- CoA + 2 H+ + 15-methyl-hexa-decanoyl-ACP ⇌ fa11coa + ACP in the cytosol. 15-methyl-hexa-decanoyl-ACP:[acyl-carrier-protein] transferase (EC 2.3.1.0), encoded by RHA1_RS20570 and RHA1_RS05805.
- Glycerol-3-phosphate + fa11coa → CoA + 1-isoheptadecanoyl-sn-glycerol 3-phosphate in the cytosol. isoheptadecanoyl-glycerol-3-phosphate O-acyltransferase (EC 2.3.1.15), encoded by RHA1_RS27560.
- fa11coa + 1-isoheptadecanoyl-sn-glycerol 3-phosphate → CoA + H+ + 1,2-diisoheptadecanoyl-sn-glycerol 3-phosphate in the cytosol. isoheptadecanoyl-1-acylglycerol-3-phosphate O-acyltransferase (EC 2.3.1.51), encoded by RHA1_RS27555 and RHA1_RS31620 and RHA1_RS19675 and RHA1_RS20340 and RHA1_RS05380 and RHA1_RS19670.
- CTP + 1,2-diisoheptadecanoyl-sn-glycerol 3-phosphate ⇌ PPi + H+ + CDP-1,2-diisoheptadecanoylglycerol in the cytosol. isoheptadecanoyl-phosphatidate cytidylyltransferase (EC 2.7.7.41), encoded by RHA1_RS32165.
- L-Serine + CDP-1,2-diisoheptadecanoylglycerol → CMP + 2 H+ + Diisoheptadecanoylphosphatidylserine in the cytosol. isoheptadecanoyl-CDPdiacylglycerol-serine O-phosphatidyltransferase (EC 2.7.8.8), encoded by RHA1_RS10540.
- 2 H+ + Diisoheptadecanoylphosphatidylserine ⇌ CO2 + Diisoheptadecanoylphosphatidylethanolamine in the cytosol. isoheptadecanoyl-phosphatidylserine decarboxylase (EC 4.1.1.65), encoded by RHA1_RS10535.
- Glycerol-3-phosphate + CDP-1,2-diisoheptadecanoylglycerol ⇌ CMP + Diisoheptadecanoylphosphatidylglycerophosphate in the cytosol. isoheptadecanoyl-CDPdiacylglycerol:sn-glycerol-3-phosphate 3-phosphatidyltransferase (EC 2.7.8.5), encoded by RHA1_RS04360 and RHA1_RS33640 and RHA1_RS33005.
- H2O + Diisoheptadecanoylphosphatidylglycerophosphate → Phosphate + H+ + Diisoheptadecanoylphosphatidylglycerol in the cytosol. isoheptadecanoyl-Phosphatidylglycerophosphate phosphohydrolase (EC 3.1.3.27), no gene assigned.
- 2 Diisoheptadecanoylphosphatidylglycerol → Glycerol + Isoheptadecanoylcardiolipin (B. subtilis) in the cytosol. isoheptadecanoyl-cardiolipin synthase, no gene assigned.
- Isovaleryl-CoA + ACP ⇌ CoA + H+ + isovaleryl-ACP in the cytosol. 3-methylbutanoyl-CoA:[acyl-carrier-protein] transferase (EC 2.3.1.0), encoded by RHA1_RS20570 and RHA1_RS05805.
- Malonyl-acyl-carrierprotein- + isovaleryl-ACP → CO2 + ACP + 5-methyl-3-oxo-hexanoyl-ACP in the cytosol. 3-methylbutanoyl-ACP:malonyl-[acyl-carrier-protein] C-acyltransferase (decarboxylating) (EC 2.3.1.0), encoded by RHA1_RS00305 and RHA1_RS05815 and RHA1_RS06090.
- NADPH + H+ + 5-methyl-3-oxo-hexanoyl-ACP ⇌ NADP + 5-methyl-3-hydroxy-hexanoyl-ACP in the cytosol. 5-methyl-3-oxo-hexanoyl-ACP:NADP+ oxidoreductase (EC 1.1.1.0), encoded by RHA1_RS12130 and RHA1_RS43040 and RHA1_RS29695 and RHA1_RS13270 and RHA1_RS25075 and RHA1_RS36630 and RHA1_RS41575 and RHA1_RS07290 and RHA1_RS41805 and RHA1_RS18495 and RHA1_RS02000 and RHA1_RS11425 and RHA1_RS36610 and RHA1_RS07875 and RHA1_RS01990.
- 5-methyl-3-hydroxy-hexanoyl-ACP → H2O + 5-methyl-trans-hex-2-enoyl-ACP in the cytosol. 5-methyl-3-hydroxy-hexanoyl-ACP hydro-lyase (EC 4.2.1.0), no gene assigned.
- NADH + H+ + 5-methyl-trans-hex-2-enoyl-ACP → NAD + 5-methyl-hexanoyl-ACP in the cytosol. 5-methyl-trans-hex-2-enoyl-ACP:NAD+ oxidoreductase (A-specific) (EC 1.3.1.0), encoded by RHA1_RS35215.
- Malonyl-acyl-carrierprotein- + 5-methyl-hexanoyl-ACP → CO2 + ACP + 7-methyl-3-oxo-octanoyl-ACP in the cytosol. 5-methyl-hexanoyl-ACP:malonyl-[acyl-carrier-protein] C-acyltransferase (decarboxylating) (EC 2.3.1.0), encoded by RHA1_RS06090 and RHA1_RS00305 and RHA1_RS05815.
- NADPH + H+ + 7-methyl-3-oxo-octanoyl-ACP ⇌ NADP + 7-methyl-3-hydroxy-octanoyl-ACP in the cytosol. 7-methyl-3-oxo-octanoyl-ACP:NADP+ oxidoreductase (EC 1.1.1.0), encoded by RHA1_RS12130 and RHA1_RS43040 and RHA1_RS29695 and RHA1_RS13270 and RHA1_RS25075 and RHA1_RS36630 and RHA1_RS41575 and RHA1_RS07290 and RHA1_RS41805 and RHA1_RS18495 and RHA1_RS02000 and RHA1_RS11425 and RHA1_RS36610 and RHA1_RS07875 and RHA1_RS01990.
- 7-methyl-3-hydroxy-octanoyl-ACP → H2O + 7-methyl-trans-oct-2-enoyl-ACP in the cytosol. 7-methyl-3-hydroxy-octanoyl-ACP hydro-lyase (EC 4.2.1.0), no gene assigned.
- NADH + H+ + 7-methyl-trans-oct-2-enoyl-ACP → NAD + 7-methyl-octanoyl-ACP in the cytosol. 7-methyl-trans-oct-2-enoyl-ACP:NAD+ oxidoreductase (A-specific) (EC 1.3.1.0), encoded by RHA1_RS35215.
- Malonyl-acyl-carrierprotein- + 7-methyl-octanoyl-ACP → CO2 + ACP + 9-methyl-3-oxo-decanoyl-ACP in the cytosol. 7-methyl-octanoyl-ACP:malonyl-[acyl-carrier-protein] C-acyltransferase (decarboxylating) (EC 2.3.1.0), encoded by RHA1_RS06090 and RHA1_RS00305 and RHA1_RS05815.
- NADPH + H+ + 9-methyl-3-oxo-decanoyl-ACP ⇌ NADP + 9-methyl-3-hydroxy-decanoyl-ACP in the cytosol. 9-methyl-3-oxo-decanoyl-ACP:NADP+ oxidoreductase (EC 1.1.1.0), encoded by RHA1_RS12130 and RHA1_RS43040 and RHA1_RS29695 and RHA1_RS25075 and RHA1_RS13270 and RHA1_RS07290 and RHA1_RS41575 and RHA1_RS36630 and RHA1_RS41805 and RHA1_RS18495 and RHA1_RS02000 and RHA1_RS11425 and RHA1_RS36610 and RHA1_RS07875 and RHA1_RS01990.
- 9-methyl-3-hydroxy-decanoyl-ACP → H2O + 9-methyl-trans-dec-2-enoyl-ACP in the cytosol. 9-methyl-3-hydroxy-decanoyl-ACP hydro-lyase (EC 4.2.1.0), no gene assigned.
- NADH + H+ + 9-methyl-trans-dec-2-enoyl-ACP → NAD + 9-methyl-decanoyl-ACP in the cytosol. 9-methyl-trans-dec-2-enoyl-ACP:NAD+ oxidoreductase (A-specific) (EC 1.3.1.0), encoded by RHA1_RS35215.
- Malonyl-acyl-carrierprotein- + 9-methyl-decanoyl-ACP → CO2 + ACP + 11-methyl-3-oxo-dodecanoyl-ACP in the cytosol. 9-methyl-decanoyl-ACP:malonyl-[acyl-carrier-protein] C-acyltransferase (decarboxylating) (EC 2.3.1.0), encoded by RHA1_RS00305 and RHA1_RS05815 and RHA1_RS06090.
- NADPH + H+ + 11-methyl-3-oxo-dodecanoyl-ACP ⇌ NADP + 11-methyl-3-hydroxy-dodecanoyl-ACP in the cytosol. 11-methyl-3-oxo-dodecanoyl-ACP:NADP+ oxidoreductase (EC 1.1.1.0), encoded by RHA1_RS43040 and RHA1_RS12130 and RHA1_RS29695 and RHA1_RS07875 and RHA1_RS13270 and RHA1_RS25075 and RHA1_RS36630 and RHA1_RS41575 and RHA1_RS41805 and RHA1_RS18495 and RHA1_RS02000 and RHA1_RS11425 and RHA1_RS36610 and RHA1_RS07290 and RHA1_RS01990.
- 11-methyl-3-hydroxy-dodecanoyl-ACP → H2O + 11-methyl-trans-dodec-2-enoyl-ACP in the cytosol. 11-methyl-3-hydroxy-dodecanoyl-ACP hydro-lyase (EC 4.2.1.0), no gene assigned.
- NADH + H+ + 11-methyl-trans-dodec-2-enoyl-ACP → NAD + 11-methyl-dodecanoyl-ACP in the cytosol. 11-methyl-trans-dodec-2-enoyl-ACP:NAD+ oxidoreductase (A-specific) (EC 1.3.1.0), encoded by RHA1_RS35215.
- Malonyl-acyl-carrierprotein- + 11-methyl-dodecanoyl-ACP → CO2 + ACP + 13-methyl-3-oxo-tetra-decanoyl-ACP in the cytosol. 11-methyl-dodecanoyl-ACP:malonyl-[acyl-carrier-protein] C-acyltransferase (decarboxylating) (EC 2.3.1.0), encoded by RHA1_RS06090 and RHA1_RS00305 and RHA1_RS05815.
- NADPH + H+ + 13-methyl-3-oxo-tetra-decanoyl-ACP ⇌ NADP + 13-methyl-3-hydroxy-tetra-decanoyl-ACP in the cytosol. 13-methyl-3-oxo-tetra-decanoyl-ACP:NADP+ oxidoreductase (EC 1.1.1.0), encoded by RHA1_RS12130 and RHA1_RS43040 and RHA1_RS29695 and RHA1_RS13270 and RHA1_RS25075 and RHA1_RS36630 and RHA1_RS41575 and RHA1_RS07290 and RHA1_RS41805 and RHA1_RS18495 and RHA1_RS02000 and RHA1_RS11425 and RHA1_RS36610 and RHA1_RS07875 and RHA1_RS01990.
- 13-methyl-3-hydroxy-tetra-decanoyl-ACP → H2O + 13-methyl-trans-tetra-dec-2-enoyl-ACP in the cytosol. 13-methyl-3-hydroxy-tetra-decanoyl-ACP hydro-lyase (EC 4.2.1.0), no gene assigned.
- NADH + H+ + 13-methyl-trans-tetra-dec-2-enoyl-ACP → NAD + 13-methyl-tetra-decanoyl-ACP in the cytosol. 13-methyl-trans-tetra-dec-2-enoyl-ACP:NAD+ oxidoreductase (A-specific) (EC 1.3.1.0), encoded by RHA1_RS35215.
- Malonyl-acyl-carrierprotein- + 13-methyl-tetra-decanoyl-ACP → CO2 + ACP + 15-methyl-3-oxo-hexa-decanoyl-ACP in the cytosol. 13-methyl-tetra-decanoyl-ACP:malonyl-[acyl-carrier-protein] C-acyltransferase (decarboxylating) (EC 2.3.1.0), encoded by RHA1_RS00305 and RHA1_RS05815 and RHA1_RS06090.
- NADPH + H+ + 15-methyl-3-oxo-hexa-decanoyl-ACP ⇌ NADP + 15-methyl-3-hydroxy-hexa-decanoyl-ACP in the cytosol. 15-methyl-3-oxo-hexa-decanoyl-ACP:NADP+ oxidoreductase (EC 1.1.1.0), encoded by RHA1_RS12130 and RHA1_RS43040 and RHA1_RS29695 and RHA1_RS13270 and RHA1_RS25075 and RHA1_RS36630 and RHA1_RS41575 and RHA1_RS07290 and RHA1_RS41805 and RHA1_RS18495 and RHA1_RS02000 and RHA1_RS11425 and RHA1_RS36610 and RHA1_RS07875 and RHA1_RS01990.
- 15-methyl-3-hydroxy-hexa-decanoyl-ACP → H2O + 15-methyl-trans-hexa-dec-2-enoyl-ACP in the cytosol. 15-methyl-3-hydroxy-hexa-decanoyl-ACP hydro-lyase (EC 4.2.1.0), no gene assigned.
- NADH + H+ + 15-methyl-trans-hexa-dec-2-enoyl-ACP → NAD + 15-methyl-hexa-decanoyl-ACP in the cytosol. 15-methyl-trans-hexa-dec-2-enoyl-ACP:NAD+ oxidoreductase (A-specific) (EC 1.3.1.0), encoded by RHA1_RS35215.
- NADPH + H+ + 4-methyl-3-oxo-pentanoyl-ACP ⇌ NADP + 4-methyl-3-hydroxy-pentanoyl-ACP in the cytosol. 4-methyl-3-oxo-pentanoyl-ACP:NADP+ oxidoreductase (EC 1.1.1.0), encoded by RHA1_RS12130 and RHA1_RS43040 and RHA1_RS29695 and RHA1_RS13270 and RHA1_RS25075 and RHA1_RS36630 and RHA1_RS41575 and RHA1_RS07290 and RHA1_RS41805 and RHA1_RS18495 and RHA1_RS02000 and RHA1_RS11425 and RHA1_RS36610 and RHA1_RS07875 and RHA1_RS01990.
- NADPH + H+ + 4-methyl-3-oxo-hexanoyl-ACP ⇌ NADP + 4-methyl-3-hydroxy-hexanoyl-ACP in the cytosol. 4-methyl-3-oxo-hexanoyl-ACP:NADP+ oxidoreductase (EC 1.1.1.0), encoded by RHA1_RS43040 and RHA1_RS12130 and RHA1_RS29695 and RHA1_RS07875 and RHA1_RS25075 and RHA1_RS13270 and RHA1_RS36630 and RHA1_RS41575 and RHA1_RS41805 and RHA1_RS18495 and RHA1_RS02000 and RHA1_RS11425 and RHA1_RS36610 and RHA1_RS07290 and RHA1_RS01990.
- 4-methyl-3-hydroxy-hexanoyl-ACP → H2O + 4-methyl-trans-hex-2-enoyl-ACP in the cytosol. 4-methyl-3-hydroxy-hexanoyl-ACP hydro-lyase (EC 4.2.1.0), no gene assigned.
- NADH + H+ + 4-methyl-trans-hex-2-enoyl-ACP → NAD + 4-methyl-hexanoyl-ACP in the cytosol. 4-methyl-trans-hex-2-enoyl-ACP:NAD+ oxidoreductase (A-specific) (EC 1.3.1.0), encoded by RHA1_RS35215.
- Malonyl-acyl-carrierprotein- + 4-methyl-hexanoyl-ACP → CO2 + ACP + 6-methyl-3-oxo-octanoyl-ACP in the cytosol. 4-methyl-hexanoyl-ACP:malonyl-[acyl-carrier-protein] C-acyltransferase (decarboxylating) (EC 2.3.1.0), encoded by RHA1_RS00305 and RHA1_RS05815 and RHA1_RS06090.
- NADPH + H+ + 6-methyl-3-oxo-octanoyl-ACP ⇌ NADP + 6-methyl-3-hydroxy-octanoyl-ACP in the cytosol. 6-methyl-3-oxo-octanoyl-ACP:NADP+ oxidoreductase (EC 1.1.1.0), encoded by RHA1_RS43040 and RHA1_RS12130 and RHA1_RS29695 and RHA1_RS07875 and RHA1_RS13270 and RHA1_RS25075 and RHA1_RS36630 and RHA1_RS41575 and RHA1_RS41805 and RHA1_RS18495 and RHA1_RS02000 and RHA1_RS11425 and RHA1_RS36610 and RHA1_RS07290 and RHA1_RS01990.
- 6-methyl-3-hydroxy-octanoyl-ACP → H2O + 6-methyl-trans-oct-2-enoyl-ACP in the cytosol. 6-methyl-3-hydroxy-octanoyl-ACP hydro-lyase (EC 4.2.1.0), no gene assigned.
- NADH + H+ + 6-methyl-trans-oct-2-enoyl-ACP → NAD + 6-methyl-octanoyl-ACP in the cytosol. 6-methyl-trans-oct-2-enoyl-ACP:NAD+ oxidoreductase (A-specific) (EC 1.3.1.0), encoded by RHA1_RS35215.
- Malonyl-acyl-carrierprotein- + 6-methyl-octanoyl-ACP → CO2 + ACP + 8-methyl-3-oxo-decanoyl-ACP in the cytosol. 6-methyl-octanoyl-ACP:malonyl-[acyl-carrier-protein] C-acyltransferase (decarboxylating) (EC 2.3.1.0), encoded by RHA1_RS06090 and RHA1_RS00305 and RHA1_RS05815.
- NADPH + H+ + 8-methyl-3-oxo-decanoyl-ACP ⇌ NADP + 8-methyl-3-hydroxy-decanoyl-ACP in the cytosol. 8-methyl-3-oxo-decanoyl-ACP:NADP+ oxidoreductase (EC 1.1.1.0), encoded by RHA1_RS12130 and RHA1_RS43040 and RHA1_RS29695 and RHA1_RS13270 and RHA1_RS25075 and RHA1_RS36630 and RHA1_RS41575 and RHA1_RS07290 and RHA1_RS41805 and RHA1_RS18495 and RHA1_RS02000 and RHA1_RS11425 and RHA1_RS36610 and RHA1_RS07875 and RHA1_RS01990.
- 8-methyl-3-hydroxy-decanoyl-ACP → H2O + 8-methyl-trans-dec-2-enoyl-ACP in the cytosol. 8-methyl-3-hydroxy-decanoyl-ACP hydro-lyase (EC 4.2.1.0), no gene assigned.
- NADH + H+ + 8-methyl-trans-dec-2-enoyl-ACP → NAD + 8-methyl-decanoyl-ACP in the cytosol. 8-methyl-trans-dec-2-enoyl-ACP:NAD+ oxidoreductase (A-specific) (EC 1.3.1.0), encoded by RHA1_RS35215.
- Malonyl-acyl-carrierprotein- + 8-methyl-decanoyl-ACP → CO2 + ACP + 10-methyl-3-oxo-dodecanoyl-ACP in the cytosol. 8-methyl-decanoyl-ACP:malonyl-[acyl-carrier-protein] C-acyltransferase (decarboxylating) (EC 2.3.1.0), encoded by RHA1_RS00305 and RHA1_RS05815 and RHA1_RS06090.
- NADPH + H+ + 10-methyl-3-oxo-dodecanoyl-ACP ⇌ NADP + 10-methyl-3-hydroxy-dodecanoyl-ACP in the cytosol. 10-methyl-3-oxo-dodecanoyl-ACP:NADP+ oxidoreductase (EC 1.1.1.0), encoded by RHA1_RS12130 and RHA1_RS43040 and RHA1_RS29695 and RHA1_RS25075 and RHA1_RS13270 and RHA1_RS07290 and RHA1_RS41575 and RHA1_RS36630 and RHA1_RS41805 and RHA1_RS18495 and RHA1_RS02000 and RHA1_RS11425 and RHA1_RS36610 and RHA1_RS07875 and RHA1_RS01990.
- 10-methyl-3-hydroxy-dodecanoyl-ACP → H2O + 10-methyl-trans-dodec-2-enoyl-ACP in the cytosol. 10-methyl-3-hydroxy-dodecanoyl-ACP hydro-lyase (EC 4.2.1.0), no gene assigned.
- NADH + H+ + 10-methyl-trans-dodec-2-enoyl-ACP → NAD + 10-methyl-dodecanoyl-ACP in the cytosol. 10-methyl-trans-dodec-2-enoyl-ACP:NAD+ oxidoreductase (A-specific) (EC 1.3.1.0), encoded by RHA1_RS35215.
- Malonyl-acyl-carrierprotein- + 10-methyl-dodecanoyl-ACP → CO2 + ACP + 12-methyl-3-oxo-tetra-decanoyl-ACP in the cytosol. 10-methyl-dodecanoyl-ACP:malonyl-[acyl-carrier-protein] C-acyltransferase (decarboxylating) (EC 2.3.1.0), encoded by RHA1_RS06090 and RHA1_RS00305 and RHA1_RS05815.
- NADPH + H+ + 12-methyl-3-oxo-tetra-decanoyl-ACP ⇌ NADP + 12-methyl-3-hydroxy-tetra-decanoyl-ACP in the cytosol. 12-methyl-3-oxo-tetra-decanoyl-ACP:NADP+ oxidoreductase (EC 1.1.1.0), encoded by RHA1_RS12130 and RHA1_RS43040 and RHA1_RS29695 and RHA1_RS25075 and RHA1_RS13270 and RHA1_RS07290 and RHA1_RS36630 and RHA1_RS41575 and RHA1_RS41805 and RHA1_RS18495 and RHA1_RS02000 and RHA1_RS11425 and RHA1_RS36610 and RHA1_RS07875 and RHA1_RS01990.
- 12-methyl-3-hydroxy-tetra-decanoyl-ACP → H2O + 12-methyl-trans-tetra-dec-2-enoyl-ACP in the cytosol. 12-methyl-3-hydroxy-tetra-decanoyl-ACP hydro-lyase (EC 4.2.1.0), no gene assigned.
- NADH + H+ + 12-methyl-trans-tetra-dec-2-enoyl-ACP → NAD + 12-methyl-tetra-decanoyl-ACP in the cytosol. 12-methyl-trans-tetra-dec-2-enoyl-ACP:NAD+ oxidoreductase (A-specific) (EC 1.3.1.0), encoded by RHA1_RS35215.
- Malonyl-acyl-carrierprotein- + 12-methyl-tetra-decanoyl-ACP → CO2 + ACP + 14-methyl-3-oxo-hexa-decanoyl-ACP in the cytosol. 12-methyl-tetra-decanoyl-ACP:malonyl-[acyl-carrier-protein] C-acyltransferase (decarboxylating) (EC 2.3.1.0), encoded by RHA1_RS06090 and RHA1_RS00305 and RHA1_RS05815.
- NADPH + H+ + 14-methyl-3-oxo-hexa-decanoyl-ACP ⇌ NADP + 14-methyl-3-hydroxy-hexa-decanoyl-ACP in the cytosol. 14-methyl-3-oxo-hexa-decanoyl-ACP:NADP+ oxidoreductase (EC 1.1.1.0), encoded by RHA1_RS43040 and RHA1_RS12130 and RHA1_RS29695 and RHA1_RS07875 and RHA1_RS25075 and RHA1_RS13270 and RHA1_RS36630 and RHA1_RS41575 and RHA1_RS41805 and RHA1_RS18495 and RHA1_RS02000 and RHA1_RS11425 and RHA1_RS36610 and RHA1_RS07290 and RHA1_RS01990.
- 14-methyl-3-hydroxy-hexa-decanoyl-ACP → H2O + 14-methyl-trans-hexa-dec-2-enoyl-ACP in the cytosol. 14-methyl-3-hydroxy-hexa-decanoyl-ACP hydro-lyase (EC 4.2.1.0), no gene assigned.
- NADH + H+ + 14-methyl-trans-hexa-dec-2-enoyl-ACP → NAD + 14-methyl-hexa-decanoyl-ACP in the cytosol. 14-methyl-trans-hexa-dec-2-enoyl-ACP:NAD+ oxidoreductase (A-specific) (EC 1.3.1.0), encoded by RHA1_RS35215.
- 24 UDP-N-acetylglucosamine + Anteisoheptadecanoyllipoteichoic acid (n=24), linked, unsubstituted ⇌ 24 UDP + Anteisoheptadecanoyllipoteichoic acid (n=24), linked, N-acetyl-D-glucosamine in the cytosol. anteisoheptadecanoyl-lipoteichoic acid synthesis (n=24), linked, N-acetylglucosamine substituted (EC 2.7.8.-), encoded by RHA1_RS07185.